Glycerolipid metabolism in Helicobacter cinaedi
Subsystem of 213.62 (emmamglass/PATHGENN), a genome-scale metabolic model of Helicobacter cinaedi. It holds 3 reactions and 5 genes.
The model file names no subsystems; reactions are grouped by the subsystem or pathway that their identifiers have in BiGG, VMH, KEGG or MetaCyc, so a group may be only a fragment of its pathway.
The model names genes by KEGG entries, such as sele:ADJ74_02420. These are probably homologs, not this organism's own genes.

reaction | equation | compartment | EC | gene rule | PMID
rxn06850_c: Phosphatidylglycerol:Membrane-Derived-Oligosaccharide-D-Glucose Glycerophosphotransferase | Phosphatidylglycerol + Diglucosyl-diacylglycerol ⇌ Glycerophosphoglycoglycerolipid + 1,2-Diacyl-sn-glycerol | cytosol | 2.7.8.20 | sele:ADJ74_02420 or fgl:EM308_09580 or pom:MED152_04280 | -
rxn06139_c: ATP:1,2-diacylglycerol 3-phosphotransferase | ATP + 1,2-Diacyl-sn-glycerol ⇌ ADP + H+ + 1,2-diacyl-sn-glycerol 3-phosphate | cytosol | 2.7.1.107 | hcp:HCN_0598 | -
rxn15667_c: Monoacylglycerol Acylhydrolase | Glyceride + H2O ⇌ Glycerol + Carboxylic acid + H+ | cytosol | 3.1.1.23, 3.1.1.79 | rfa:A3L23_01599 | -